A KEGG organism pathway
Organism: Myxocyprinus asiaticus (Chinese sucker) (Eukaryotes > Animals > Fishes > Cypriniformes)
Derived from the reference map by orthology, which does not show that the pathway is active here.

Reaction sequence 1:
Step 1: UDP-N-acetyl-alpha-D-glucosamine => N-Acetyl-D-mannosamine. UDP-N-acetyl-alpha-D-glucosamine + H2O <=> N-Acetyl-D-mannosamine + UDP (R00414, EC 3.2.1.183). Catalysed by bifunctional UDP-N-acetylglucosamine 2-epimerase / N-acetylmannosamine kinase: 127443665, gne (127445270).
Step 2: N-Acetyl-D-mannosamine => N-Acetyl-D-mannosamine 6-phosphate. ATP + N-Acetyl-D-mannosamine <=> ADP + N-Acetyl-D-mannosamine 6-phosphate (R02705, EC 2.7.1.60). Catalysed by bifunctional UDP-N-acetylglucosamine 2-epimerase / N-acetylmannosamine kinase: 127443665, gne.
Step 3: N-Acetyl-D-mannosamine 6-phosphate => N-Acetylneuraminate 9-phosphate. N-Acetylneuraminate 9-phosphate + Orthophosphate <=> N-Acetyl-D-mannosamine 6-phosphate + Phosphoenolpyruvate + H2O (R04435, EC 2.5.1.56, 2.5.1.57). Catalysed by sialic acid synthase: 127443667, nansa (127445253).
Step 4: N-Acetylneuraminate 9-phosphate => N-Acetylneuraminate. N-Acetylneuraminate 9-phosphate + H2O <=> N-Acetylneuraminate + Orthophosphate (R01805, EC 3.1.3.29). Catalysed by N-acylneuraminate-9-phosphatase: 127411875, nanp (127414421).
Step 5: N-Acetylneuraminate <=> CMP-N-acetylneuraminate. CTP + N-Acetylneuraminate <=> Diphosphate + CMP-N-acetylneuraminate (R01117, EC 2.7.7.43). Catalysed by N-acylneuraminate/3-deoxy-D-glycero-D-galacto-nononate cytidylyltransferase: 127434850, 127436916.
Step 6: CMP-N-acetylneuraminate <=> CMP-N-glycoloylneuraminate. CMP-N-acetylneuraminate + 2 Ferrocytochrome b5 + Oxygen + 2 H+ <=> CMP-N-glycoloylneuraminate + 2 Ferricytochrome b5 + H2O (R01115, EC 1.14.18.2). Catalysed by CMP-N-acetylneuraminate monooxygenase: cmah (127435451), 127436525.

Reaction sequence 2:
Step 1: D-Fructose 6-phosphate => D-Glucosamine 6-phosphate. L-Glutamine + D-Fructose 6-phosphate <=> L-Glutamate + D-Glucosamine 6-phosphate (R00768, EC 2.6.1.16). Catalysed by glutamine---fructose-6-phosphate transaminase (isomerizing): 127415119, 127424679, gfpt2 (127429205), 127431109.
Step 2: D-Glucosamine 6-phosphate => N-Acetyl-D-glucosamine 6-phosphate. Acetyl-CoA + D-Glucosamine 6-phosphate <=> CoA + N-Acetyl-D-glucosamine 6-phosphate (R02058, EC 2.3.1.4). Catalysed by glucosamine-phosphate N-acetyltransferase: 127411203, 127455450.
Step 3: N-Acetyl-D-glucosamine 6-phosphate <=> N-Acetyl-alpha-D-glucosamine 1-phosphate (R08193, EC 5.4.2.3). Catalysed by phosphoacetylglucosamine mutase: pgm3 (127435068), 127436583.
Step 4: N-Acetyl-alpha-D-glucosamine 1-phosphate => UDP-N-acetyl-alpha-D-glucosamine. UTP + N-Acetyl-alpha-D-glucosamine 1-phosphate <=> Diphosphate + UDP-N-acetyl-alpha-D-glucosamine (R00416, EC 2.7.7.23). Catalysed by UDP-N-acetylglucosamine/UDP-N-acetylgalactosamine diphosphorylase: 127422359, uap1l1 (127440094), 127445641, 127449454.

Reaction sequence 3:
Step 1: alpha-D-Glucose => alpha-D-Glucose 6-phosphate. ATP + alpha-D-Glucose <=> ADP + alpha-D-Glucose 6-phosphate (R01786, EC 2.7.1.1, 2.7.1.2). Catalysed by hexokinase: hkdc1 (127411801), hk1 (127411803), 127413868, 127413870, 127427042, 127439674; glucokinase: gck (127415142), 127424638.
Step 2: alpha-D-Glucose 6-phosphate => D-Glucose 1-phosphate. D-Glucose 1-phosphate <=> alpha-D-Glucose 6-phosphate (R00959, EC 5.4.2.2). Catalysed by phosphoglucomutase: 127441043, 127442475, 127446339, 127449662; phosphoglucomutase / phosphopentomutase: pgm2 (127443387), 127444518.
Step 3: D-Glucose 1-phosphate => UDP-glucose. UTP + D-Glucose 1-phosphate <=> Diphosphate + UDP-glucose (R00289, EC 2.7.7.9). Catalysed by UTP--glucose-1-phosphate uridylyltransferase: 127410666, 127444054, 127445334, 127454816.

Reaction sequence 4:
Step 1: D-Mannose => D-Mannose 6-phosphate. ATP + D-Mannose <=> ADP + D-Mannose 6-phosphate (R01326, EC 2.7.1.1). Catalysed by hexokinase: hkdc1, hk1, 127413868, 127413870, 127427042, 127439674.
Step 2: D-Mannose 6-phosphate <=> D-Mannose 1-phosphate (R01818, EC 5.4.2.8). Catalysed by phosphomannomutase: pmm2 (127444459), 127449893, 127451295.
Step 3: D-Mannose 1-phosphate => GDP-mannose. GTP + D-Mannose 1-phosphate <=> Diphosphate + GDP-mannose (R00885, EC 2.7.7.13). Catalysed by mannose-1-phosphate guanylyltransferase: gmppb (127438718), gmppab (127445849), gmppaa (127447194), 127448860.

Reaction sequence 5:
Step 1: alpha-D-Galactose => alpha-D-Galactose 1-phosphate. ATP + alpha-D-Galactose <=> ADP + alpha-D-Galactose 1-phosphate (R01092, EC 2.7.1.6). Catalysed by galactokinase: galk1 (127426924).
Step 2: alpha-D-Galactose 1-phosphate => UDP-alpha-D-galactose. UDP-glucose + alpha-D-Galactose 1-phosphate <=> D-Glucose 1-phosphate + UDP-alpha-D-galactose (R00955, EC 2.7.7.12). Catalysed by UDPglucose--hexose-1-phosphate uridylyltransferase: galt (127433146).

Reaction sequence 6:
Step 1: GDP-mannose => GDP-4-dehydro-6-deoxy-D-mannose. GDP-mannose <=> GDP-4-dehydro-6-deoxy-D-mannose + H2O (R00888, EC 4.2.1.47). Catalysed by GDPmannose 4,6-dehydratase: 127410342.
Step 2: GDP-4-dehydro-6-deoxy-D-mannose => GDP-L-fucose. GDP-L-fucose + NADP+ <=> GDP-4-dehydro-6-deoxy-D-mannose + NADPH + H+ (R05692, EC 1.1.1.271). Catalysed by GDP-L-fucose synthase: 127409717.

Reaction sequence 7:
Step 1: L-Fucose => L-Fucose 1-phosphate. ATP + L-Fucose <=> ADP + L-Fucose 1-phosphate (R03161, EC 2.7.1.52). Catalysed by fucokinase: 127437669.
Step 2: L-Fucose 1-phosphate => GDP-L-fucose. GTP + L-Fucose 1-phosphate <=> Diphosphate + GDP-L-fucose (R01951, EC 2.7.7.30). Catalysed by fucose-1-phosphate guanylyltransferase: fpgt (127424209).

Reaction sequence 8 (genes listed for only part of it):
Step 1: UDP-glucose => UDP-glucuronate. UDP-glucose + H2O + 2 NAD+ <=> UDP-glucuronate + 2 NADH + 2 H+ (R00286, EC 1.1.1.22). Catalysed by UDPglucose 6-dehydrogenase: 127443639.
Step 2: UDP-glucuronate => UDP-D-xylose. UDP-glucuronate <=> UDP-D-xylose + CO2 (R01384, EC 4.1.1.35). Catalysed by UDP-glucuronate decarboxylase: 127446786, 127448596.
Step 3: UDP-D-xylose <=> UDP-L-arabinose. Reaction R01473. No gene is listed for this step.

Reaction sequence 9 (genes listed for only part of it):
Step 1: myo-Inositol => D-Glucuronate. myo-Inositol + Oxygen <=> D-Glucuronate + H2O (R01184, EC 1.13.99.1). Catalysed by inositol oxygenase: 127456442.
Step 2: D-Glucuronate => D-Glucuronate 1-phosphate. ATP + D-Glucuronate <=> ADP + D-Glucuronate 1-phosphate (R01476, EC 2.7.1.43). Catalysed by glucuronokinase: gkup (127429731).
Step 3: D-Glucuronate 1-phosphate => UDP-glucuronate. Reaction R01381. No gene is listed for this step.

Further reactions:
* dTDP-glucose => dTDP-4-oxo-6-deoxy-D-glucose. dTDP-glucose <=> dTDP-4-oxo-6-deoxy-D-glucose + H2O (R06513, EC 4.2.1.46). Catalysed by dTDP-glucose 4,6-dehydratase: 127445791, 127449588.
* D-Fructose 6-phosphate <=> D-Mannose 6-phosphate. D-Mannose 6-phosphate <=> D-Fructose 6-phosphate (R00772, EC 5.3.1.8). Catalysed by mannose-6-phosphate isomerase: 127436070, 127437651.
* N-Acetyl-alpha-D-galactosamine 1-phosphate => UDP-N-acetyl-D-galactosamine. UTP + N-Acetyl-alpha-D-galactosamine 1-phosphate <=> Diphosphate + UDP-N-acetyl-D-galactosamine (R10183, EC 2.7.7.83). Catalysed by UDP-N-acetylglucosamine/UDP-N-acetylgalactosamine diphosphorylase: 127422359, uap1l1, 127445641, 127449454.
* D-Mannose 6-phosphate => 3-Deoxy-D-glycero-D-galacto-non-2-ulopyranosonate 9-phosphate. Phosphoenolpyruvate + D-Mannose 6-phosphate + H2O <=> 3-Deoxy-D-glycero-D-galacto-non-2-ulopyranosonate 9-phosphate + Orthophosphate (R11439, EC 2.5.1.132). Catalysed by sialic acid synthase: 127443667, nansa.
* 3-Deoxy-D-glycero-D-galacto-non-2-ulopyranosonate => CMP-3-deoxy-D-glycero-D-galacto-non-2-ulopyranosonate. CTP + 3-Deoxy-D-glycero-D-galacto-non-2-ulopyranosonate <=> Diphosphate + CMP-3-deoxy-D-glycero-D-galacto-non-2-ulopyranosonate (R11441, EC 2.7.7.92). Catalysed by N-acylneuraminate/3-deoxy-D-glycero-D-galacto-nononate cytidylyltransferase: 127434850, 127436916.
* N-Acetyl-D-glucosamine => N-Acetyl-D-glucosamine 6-phosphate. ATP + N-Acetyl-D-glucosamine <=> ADP + N-Acetyl-D-glucosamine 6-phosphate (R01201, EC 2.7.1.59). Catalysed by N-acetylglucosamine kinase: nagk (127412465).
* UDP-glucose <=> UDP-alpha-D-galactose (R00291, EC 5.1.3.2). Catalysed by UDP-glucose 4-epimerase: gale (127455533).
* alpha-D-Glucose 6-phosphate <=> D-Fructose 6-phosphate (R13199, EC 5.3.1.9). Catalysed by glucose-6-phosphate isomerase: 127416599, 127436297, 127437458, 127456304.
* D-Fructose => D-Fructose 6-phosphate. ATP + D-Fructose <=> ADP + D-Fructose 6-phosphate (R00760, EC 2.7.1.1). Catalysed by hexokinase: hkdc1, hk1, 127413868, 127413870, 127427042, 127439674.
* D-Glucosamine => D-Glucosamine 6-phosphate. ATP + D-Glucosamine <=> ADP + D-Glucosamine 6-phosphate (R01961, EC 2.7.1.1). Catalysed by hexokinase: hkdc1, hk1, 127413868, 127413870, 127427042, 127439674.
* N-Acetyl-D-galactosamine => N-Acetyl-alpha-D-galactosamine 1-phosphate. N-Acetyl-D-galactosamine + ATP <=> N-Acetyl-alpha-D-galactosamine 1-phosphate + ADP (R08967, EC 2.7.1.157). Catalysed by N-acetylgalactosamine kinase: galk2 (127437420).

This pathway is Biosynthesis of nucleotide sugars - Myxocyprinus asiaticus (Chinese sucker).
KEGG pathway masi01250
Class: Pathway map

Modules complete in this genome:
* UDP-Glc biosynthesis, Glc => UDP-Glc (M00549)
* UDP-Gal biosynthesis, Gal => UDP-Gal (M00554)
* UDP-GlcNAc biosynthesis, eukaryotes, Fru-6P => UDP-GlcNAc (M00892)
* CMP-Neu5Ac/Neu5Gc biosynthesis, animals, UDP-GlcNAc => CMP-Neu5Ac => CMP-Neu5Gc (M00955)
* GDP-L-Fuc biosynthesis, GDP-Man => GDP-L-Fuc (M01016)
* UDP-GlcNAc biosynthesis, GlcNAc => UDP-GlcNAc (M01003)
* GDP-Man biosynthesis, Man => GDP-Man (M01015)
* GDP-L-Fuc biosynthesis, L-Fuc => GDP-L-Fuc (M01001)
* GDP-Man biosynthesis, Fru-6P => GDP-Man (M01000)
